Purine metabolism in an organism or community that the file does not name
Subsystem of SRR9274614.asm1 (Gibbons-Lab/2021_microbiome_course_data), a genome-scale metabolic model of an organism or community that the file does not name. It holds 11 reactions and 8 genes.
The model file names no subsystems; reactions are grouped by the subsystem or pathway that their identifiers have in BiGG, VMH, KEGG or MetaCyc, so a group may be only a fragment of its pathway.

- DGDP + H+ + Phosphoenolpyruvate => DGTP + Pyruvate in the cytosol. DGTP:pyruvate 2-O-phosphotransferase, cytosol (EC 2.7.1.40), encoded by k141_111_192.
- ATP + Reduced FMN => DATP + FMN C17H19N4O9P + H2O in the cytosol. ANTDR, encoded by k141_71_25.
- ADP + ATP + 4 H+ => P1,P3-Bis(5-adenosyl) triphosphate + Diphosphate in the cytosol. AP3S, encoded by k141_133_394.
- H2O + P1,P3-Bis(5-adenosyl) triphosphate => ADP + AMP + 5 H+ in the cytosol. TPHAP, no gene assigned.
- ATP + Deoxyguanosine => ADP + DGMP + H+ in the cytosol. Deoxyguanosine kinase (EC 2.7.1.113, 2.7.1.145, 2.7.1.74), encoded by k141_73_10.
- ATP + GTP + 6 H+ => AMP + PppGpp in the cytosol. GDPDPKE, encoded by k141_42_15 or k141_42_43.
- H2O + PppGpp => 8 H+ + Phosphate + Guanosine 3',5'-bis(diphosphate) in the cytosol. GDTPR, encoded by k141_111_222 or k141_42_43.
- H2O + PppGpp => GTP + 7 H+ + Diphosphate in the cytosol. PPGPPDPE, encoded by k141_42_15.
- Guanosine + H2O => Guanine + D-Ribose in the cytosol. Ribosylpyrimidine nucleosidase (EC 3.2.2.1, 3.2.2.8), encoded by k141_42_200.
- Reduced FMN + GTP => DGTP + FMN C17H19N4O9P + H2O in the cytosol. RNTR2_2, encoded by k141_71_25.
- DADP + H+ + Phosphoenolpyruvate => DATP + Pyruvate in the cytosol. DATP:pyruvate O2-phosphotransferase Purine metabolism EC:2.7.1.40, encoded by k141_111_192.